One subsystem of ftINIT_iMiceBrain (BaloniLab/iMiceBrain), a genome-scale metabolic model of Mus musculus: 26 reactions and 33 genes.

reaction | equation | compartment | EC | gene rule | PMID
L-Phenylalanine:2-oxoglutarate aminotransferase, mitochondria | 2-Oxoglutarate + L-Phenylalanine <-> L-Glutamate + Keto-Phenylpyruvate | mitochondrion | 2.6.1.1, 2.6.1.5, 2.6.1.57, 2.6.1.9 | Tat or Got2 | -
L-Phenylalanine,tetrahydrobiopterin:oxygen oxidoreductase (4-hydroxylating) | Oxygen + 5,6,7,8-Tetrahydrobiopterin + L-Phenylalanine -> L-Tyrosine + 4A-Hydroxytetrahydrobiopterin | cytoplasm | - | Pah | -
L-Tyrosine, Tetrahydrobiopterin:Oxygen Oxidoreductase (3-Hydroxylating) | Oxygen + 5,6,7,8-Tetrahydrobiopterin + L-Tyrosine -> H2O + L-Dopa + 6,7-Dihydrobiopterin | cytoplasm | - | Th | -
L-Tyrosine:Oxygen Oxidoreductase | Oxygen + 2 H+ + L-Tyrosine -> H2O + L-Dopa | cytoplasm | - | Tyr | -
L-Tyrosine oxidase | H2O + Oxygen + L-Tyrosine -> Hydrogen Peroxide + Ammonium + 3-(4-Hydroxyphenyl)Pyruvate | cytoplasm | 1.4.3.2 | Il4i1b or Il4i1 | -
L-Tyrosine, L-Dopa:Oxygen Oxidoreductase | Oxygen + L-Tyrosine -> H2O + L-Dopaquinone | cytoplasm | - | Tyr | -
L-Phenylalanine carboxy-lyase | H+ + L-Phenylalanine -> CO2 + 2-Phenylethanaminium | cytoplasm | 4.1.1.28, 4.1.1.53 | Ddc | -
Phenethylamine oxidase | H2O + Oxygen + 2-Phenylethanaminium -> Hydrogen Peroxide + Ammonium + Phenylacetaldehyde | cytoplasm | 1.4.3.21, 1.4.3.22, 1.4.3.4, 1.4.3.6 | Maob or Maoa or Aoc1 or Aoc2 | -
Aldehyde dehydrogenase (phenylacetaldehyde, NAD) | H2O + NAD+ + Phenylacetaldehyde -> 2 H+ + NADH + Phenylacetate | cytoplasm | 1.2.1.39, 1.2.1.5 | Aldh3b1 or Aldh3a1 or Aldh3b3 or Aldh3b2 or Aldh1a3 | -
Aldehyde dehydrogenase (phenylacetaldehyde, NADP) | H2O + NADP+ + Phenylacetaldehyde <-> 2 H+ + NADPH + Phenylacetate | cytoplasm | 1.2.1.19, 1.2.1.5 | Aldh3b1 or Aldh3a1 or Aldh3b3 or Aldh3b2 or Aldh1a3 | -
Phenylacetate Coenzyme A Ligase, Mitochondrial | CoA + ATP + Phenylacetate -> AMP + Diphosphate + Phenylacetyl Coenzyme A | mitochondrion | - | - | -
Glycine N-phenylacetyltransferase | Glycine + Phenylacetyl Coenzyme A <-> H+ + CoA + Phenylacetylglycine | mitochondrion | 2.3.1.13, 2.3.1.192 | Glyat | -
Phenylalanine transaminase | 2-Oxoglutarate + L-Phenylalanine <-> L-Glutamate + Keto-Phenylpyruvate | cytoplasm | 2.6.1.1, 2.6.1.5, 2.6.1.57, 2.6.1.9 | Got1 | -
Phenylpyruvate:oxygen oxidoreductase (hydroxylating,decarboxylating) | Oxygen + Keto-Phenylpyruvate -> CO2 + 2-Hydroxyphenylacetate | cytoplasm | 1.13.11.27 | Hpd | -
L-Metanephrine:Oxygen Oxidoreductase (Deaminating) (Flavin-Containing) | H2O + Oxygen + Metanephrine -> Hydrogen Peroxide + 3-Methoxy-4-Hydroxyphenylglycolaldehyde + Methylammonium | cytoplasm | - | Maob or Maoa | -
Catechol O-Methyltransferase | S-Adenosyl-L-Methionine + 3,4-Dihydroxymandelate <-> H+ + S-Adenosyl-L-Homocysteine + 3-Methoxy-4-Hydroxymandelate | cytoplasm | - | Comt or Tomt | -
Aldehyde dehydrogenase  4 hydroxyphenylacetaldehyde  NAD | H2O + NAD+ + (4-Hydroxyphenyl)Acetaldehyde -> 2 H+ + NADH + 4-Hydroxyphenylacetate | cytoplasm | 1.2.1.53 | Aldh3b1 or Aldh3a1 or Aldh3b3 or Aldh3b2 or Aldh1a3 | -
Thyroxine 5'-Deiodinase | NADP+ + Iodide + 3,3-Diiodo-L-Thyronine <-> NADPH + 3,3,5-Triiodo-L-Thyronine | cytoplasm | - | Dio3 or Dio2 or Dio1 | -
L-Thyroxine Iodohydrolase (Reducing) | NADP+ + Iodide + 3,3,5-Triiodo-L-Thyronine <-> NADPH + L-Thyroxine | cytoplasm | - | Dio2 or Dio1 | -
Thyroxine 5'-Deiodinase | NADP+ + Iodide + 3,3-Diiodo-L-Thyronine <-> NADPH + 3,3',5'-Triiodothyronine | cytoplasm | - | Dio2 or Dio1 | -
HMR 6838 | 3'-Phosphoadenylyl Sulfate + 3,3',5'-Triiodothyronine -> H+ + Adenosine 3,5-Bismonophosphate + Triiodothyronine Sulfate | cytoplasm | - | Sult1b1 or Sult1c2 or Sult1a1 | -
Steryl-Sulfatase | H2O + Triiodothyronine Sulfate -> H+ + Sulfate + 3,3',5'-Triiodothyronine | cytoplasm | - | Sts | -
HMR 6844 | 3'-Phosphoadenylyl Sulfate + 3,5-Diiodo-L-Thyronine -> H+ + Adenosine 3,5-Bismonophosphate + 3,5-Diiodo-L-Thyronine 4-O-Sulfate | cytoplasm | - | Sult1b1 or Sult1c2 or Sult1a1 | -
HMR 6850 | 3'-Phosphoadenylyl Sulfate + 3-Monoiodo-L-Thyronine -> H+ + Adenosine 3,5-Bismonophosphate + 3-Monoiodo-L-Thyronine 4-O-Sulfate | cytoplasm | - | Sult1b1 or Sult1c2 or Sult1a1 | -
L-Phenylalanine:Oxygen Oxidoreductase (Decarboxylating) | Oxygen + L-Phenylalanine -> H2O + CO2 + 2-Phenylacetamide | cytoplasm | - | Prdx6 or Epx or Pxdn or Lpo | -
2-Phenylacetamide Amidohydrolase | H2O + 2-Phenylacetamide -> Ammonium + Phenylacetate | cytoplasm | - | - | -

Subsystem: Phenylalanine metabolism